# beta-Alanine metabolism - Francisella tularensis subsp. novicida F6168
KEGG pathway ftd00410
Organism: Francisella tularensis subsp. novicida F6168 (Prokaryotes > Bacteria > other Gammaproteobacteria > Francisella)
The steps and any description are KEGG's general ones. This genome's genes are matched to them by orthology.
Class: Metabolism > Metabolism of other amino acids

[Reactions]
- beta-Alanine => Pantothenate. ATP + (R)-Pantoate + beta-Alanine <=> AMP + Diphosphate + Pantothenate (R02473, EC 6.3.2.1). Catalysed by pantoate--beta-alanine ligase: panC (AS84_1160).
- L-Aspartate => beta-Alanine. L-Aspartate <=> beta-Alanine + CO2 (R00489, EC 4.1.1.11, 4.1.1.15). Catalysed by aspartate 1-decarboxylase: panD (AS84_1159); glutamate decarboxylase: AS84_787.
